AGORA2 Staphylococcus epidermidis NIHLM061, a genome-scale metabolic model of Staphylococcus epidermidis NIHLM061: subsystems with one or two reactions

- 1-Hydroxy-2-naphthoate + 2 proton + Nicotinamide adenine dinucleotide - reduced + O2 → 1,2-Naphthalenediol + Carbon dioxide + Water + Nicotinamide adenine dinucleotide in the cytosol. Salicylate hydroxylase (EC 1.14.13.1), encoded by HMPREF9990_RS03395.
- proton + Nicotinamide adenine dinucleotide - reduced + O2 + Salicylic acid, o-Hydroxybenzoic acid → Catechol + Carbon dioxide + Water + Nicotinamide adenine dinucleotide in the cytosol. salicylate,NADH:oxygen oxidoreductase (1-hydroxylating, decarboxylating) (EC 1.14.13.1), encoded by HMPREF9990_RS03395.
Subsystem: Polycyclic aromatic hydrocarbon degradation

- 2-Hydroxymuconate ⇌ 4-Oxalocrotonate in the cytosol. 4-oxalocrotonate tautomerase (EC 5.3.2.6), encoded by HMPREF9990_RS08150.
Subsystem: Benzoate degradation

- 4-nitrophenyl phosphate(2-) + Water → proton + hydrogenphosphate + 4-Hydroxynitrobenzene, p-Nitrophenol in the cytosol. 4-Nitrophenyl phosphate phosphohydrolase (EC 3.1.3.1, 3.1.3.2, 3.1.3.41), encoded by HMPREF9990_RS01965.
- Benzamide + Water → benzoate + Ammonium in the cytosol. Acylamide aminohydrolase (EC 3.5.1.4), encoded by HMPREF9990_RS11505.
Subsystem: Aminobenzoate degradation

- formaldehyde + D-ribulose 5-phosphate(2-) ⇌ D-arabino-6-Phospho-hex-3-ulose in the cytosol. D-arabino-3-Hexulose 6-phosphate formaldehyde-lyase (EC 4.1.2.43), encoded by HMPREF9990_RS04625.
- D-arabino-6-Phospho-hex-3-ulose ⇌ D-Fructose 6-phosphate in the cytosol. 6-phospho-3-hexuloisomerase (EC 5.3.1.27), encoded by HMPREF9990_RS04630.
Subsystem: Methane metabolism

- L-arabinitol + Nicotinamide adenine dinucleotide phosphate ⇌ L-arabinose + proton + Nicotinamide adenine dinucleotide phosphate - reduced in the cytosol. L-arabinitol:NADP oxidoreductase (EC 1.1.1.21), encoded by HMPREF9990_RS05305 or HMPREF9990_RS10075.
- L-Ribulose 5-phosphate ⇌ L-Xylulose 5-phosphate in the cytosol. L-ribulose-5-phosphate 3-epimerase (EC 5.1.3.22, 5.-.-.-), encoded by 979204.3.898_38.peg.
Subsystem: Pentose and glucuronate interconversions

- 4 proton [cytosol] + 0.5 O2 [cytosol] + Ubiquinol-8 [cytosol] → Water [cytosol] + 4 proton [extracellular space] + Ubiquinone-8 [cytosol]. Cytochrome Cbb3 oxidase (Ubiquinol) (EC 1.10.3.10), encoded by 979204.3.1033_12.peg or 979204.3.1034_11.peg or 979204.3.1035_9.peg or 979204.3.1036_10.peg.
- Water + Diphosphate → proton + 2 hydrogenphosphate in the cytosol. Inorganic Diphosphatase (EC 3.6.1.1), encoded by HMPREF9990_RS11630.
Subsystem: Oxidative phosphorylation

- L-Glutamyl-tRNA(Glu) + proton + Nicotinamide adenine dinucleotide phosphate - reduced → L-Glutamate 1-semialdehyde + Nicotinamide adenine dinucleotide phosphate + tRNA (Glu) in the cytosol. glutamyl-tRNA reductase (EC 1.2.1.70), encoded by HMPREF9990_RS09580.
- ATP + L-glutamate + tRNA (Glu) → AMP + L-Glutamyl-tRNA(Glu) + Diphosphate in the cytosol. Glutamyl-tRNA synthetase (EC 6.1.1.17), encoded by HMPREF9990_RS04390.
Subsystem: tRNA Charging

- Carbon dioxide + Water ⇌ proton + Bicarbonate in the cytosol. Carboxylic Acid Dissociation (EC 4.2.1.1), no gene assigned.
Subsystem: Miscellaneous

- Water + selenomethionine ⇌ 2-Oxobutanoate + Methaneselenol + Ammonium in the cytosol. Cystathionine Gamma-Lyase (EC 4.4.1.1), encoded by 979204.3.2422.peg.
Subsystem: Selenoamino acid metabolism

- Nicotinamide adenine dinucleotide - reduced + 2 Nitric oxide + 2 O2 → proton + Nicotinamide adenine dinucleotide + 2 Nitrate in the cytosol. nitric oxide dioxygenase (EC 1.14.12.17), encoded by 979204.3.1391_87.peg.
- Nicotinamide adenine dinucleotide phosphate - reduced + 2 Nitric oxide + 2 O2 → proton + Nicotinamide adenine dinucleotide phosphate + 2 Nitrate in the cytosol. nitric oxide dioxygenase (EC 1.14.12.17), encoded by 979204.3.1391_87.peg.
Subsystem: Nitrogen metabolism

- ATP + Lipoate ⇌ lipoyl-AMP(1-) + Diphosphate in the cytosol. RE1944 (EC 2.3.1.65), encoded by HMPREF9990_RS06630.
Subsystem: Lipoate metabolism

- Water + Peptide-L-methionine + Oxidized thioredoxin ⇌ Peptide-L-methionine (R)-S-oxide + Reduced thioredoxin in the cytosol. Peptide-methionine thioredoxin-disulfide S-oxidoreductase, encoded by HMPREF9990_RS08475.
Subsystem: Others